One subsystem of The Consensus Genome-Scale Metabolic Model of Yeast (hongzhonglu/digital_cell_course), a genome-scale metabolic model of Saccharomyces cerevisiae S288C: 110 reactions and 18 genes.

1. choline phosphate cytididyltransferase, EC 2.7.7.15
   choline phosphate + CTP + H+ => CDP-choline + diphosphate  (cytoplasm)
   Genes: PCT1

2. glycerol-3-phosphate dehydrogenase (NAD), EC 1.1.1.8
   dihydroxyacetone phosphate + H+ + NADH => glycerol 3-phosphate + NAD  (cytoplasm)
   Genes: GPD1 or GPD2
   Evidence: PMID 8196651

3. phosphoethanolamine cytidyltransferase, EC 2.7.7.14
   CTP + H+ + O-phosphoethanolamine => CDP-ethanolamine + diphosphate  (cytoplasm)
   Genes: ECT1

4. acyl dhap reductase (16:0), ER membrane, EC 1.1.1.101
   H+ + NADPH + acylglycerone phosphate (16:0) => NADP(+) + 1-acyl-sn-glycerol 3-phosphate (16:0)  (endoplasmic reticulum membrane)
   Genes: AYR1
   Evidence: PMID 22345606

5. acyl dhap reductase (16:1), ER membrane, EC 1.1.1.101
   H+ + NADPH + acylglycerone phosphate (16:1) => NADP(+) + 1-acyl-sn-glycerol 3-phosphate (16:1)  (endoplasmic reticulum membrane)
   Genes: AYR1
   Evidence: PMID 22345606

6. acyl dhap reductase (18:0), ER membrane, EC 1.1.1.101
   H+ + NADPH + acylglycerone phosphate (18:0) => NADP(+) + 1-acyl-sn-glycerol 3-phosphate (18:0)  (endoplasmic reticulum membrane)
   Genes: AYR1
   Evidence: PMID 22345606

7. acyl dhap reductase (18:1), ER membrane, EC 1.1.1.101
   H+ + NADPH + acylglycerone phosphate (18:1) => NADP(+) + 1-acyl-sn-glycerol 3-phosphate (18:1)  (endoplasmic reticulum membrane)
   Genes: AYR1
   Evidence: PMID 22345606

8. acyl dhap reductase (16:0), lipid particle, EC 1.1.1.101
   H+ + acylglycerone phosphate (16:0) + NADPH => 1-acyl-sn-glycerol 3-phosphate (16:0) + NADP(+)  (lipid particle)
   Genes: AYR1
   Evidence: PMID 22345606

9. acyl dhap reductase (16:1), lipid particle, EC 1.1.1.101
   H+ + acylglycerone phosphate (16:1) + NADPH => 1-acyl-sn-glycerol 3-phosphate (16:1) + NADP(+)  (lipid particle)
   Genes: AYR1
   Evidence: PMID 22345606

10. acyl dhap reductase (18:0), lipid particle, EC 1.1.1.101
   H+ + acylglycerone phosphate (18:0) + NADPH => 1-acyl-sn-glycerol 3-phosphate (18:0) + NADP(+)  (lipid particle)
   Genes: AYR1
   Evidence: PMID 22345606

11. acyl dhap reductase (18:1), lipid particle, EC 1.1.1.101
   H+ + acylglycerone phosphate (18:1) + NADPH => 1-acyl-sn-glycerol 3-phosphate (18:1) + NADP(+)  (lipid particle)
   Genes: AYR1
   Evidence: PMID 22345606

12. CDP-diacylglycerol synthase (1-16:0, 2-16:1), ER membrane, EC 2.7.7.41
   H+ + phosphatidate (1-16:0, 2-16:1) + CTP <=> diphosphate + CDP-diacylglycerol (1-16:0, 2-16:1)  (endoplasmic reticulum membrane)
   Genes: CDS1
   Evidence: PMID 22345606

13. PS synthase (1-16:0, 2-16:1), ER membrane, EC 2.7.8.8
   CDP-diacylglycerol (1-16:0, 2-16:1) + L-serine => 2 H+ + CMP + phosphatidyl-L-serine (1-16:0, 2-16:1)  (endoplasmic reticulum membrane)
   Genes: CHO1
   Evidence: PMID 22345606
   Note: model.S(1281,1138) curated (PR #222)

14. CDP-diacylglycerol synthase (1-16:1, 2-16:1), ER membrane, EC 2.7.7.41
   H+ + phosphatidate (1-16:1, 2-16:1) + CTP <=> diphosphate + CDP-diacylglycerol (1-16:1, 2-16:1)  (endoplasmic reticulum membrane)
   Genes: CDS1
   Evidence: PMID 22345606

15. PS synthase (1-16:1, 2-16:1), ER membrane, EC 2.7.8.8
   CDP-diacylglycerol (1-16:1, 2-16:1) + L-serine => 2 H+ + CMP + phosphatidyl-L-serine (1-16:1, 2-16:1)  (endoplasmic reticulum membrane)
   Genes: CHO1
   Evidence: PMID 22345606
   Note: model.S(1281,1139) curated (PR #222)

16. CDP-diacylglycerol synthase (1-18:0, 2-16:1), ER membrane, EC 2.7.7.41
   H+ + phosphatidate (1-18:0, 2-16:1) + CTP <=> diphosphate + CDP-diacylglycerol (1-18:0, 2-16:1)  (endoplasmic reticulum membrane)
   Genes: CDS1
   Evidence: PMID 22345606

17. PS synthase (1-18:0, 2-16:1), ER membrane, EC 2.7.8.8
   CDP-diacylglycerol (1-18:0, 2-16:1) + L-serine => 2 H+ + CMP + phosphatidyl-L-serine (1-18:0, 2-16:1)  (endoplasmic reticulum membrane)
   Genes: CHO1
   Evidence: PMID 22345606
   Note: model.S(1281,1140) curated (PR #222)

18. CDP-diacylglycerol synthase (1-16:0, 2-18:1), ER membrane, EC 2.7.7.41
   H+ + phosphatidate (1-16:0, 2-18:1) + CTP <=> diphosphate + CDP-diacylglycerol (1-16:0, 2-18:1)  (endoplasmic reticulum membrane)
   Genes: CDS1
   Evidence: PMID 22345606

19. PS synthase (1-16:0, 2-18:1), ER membrane, EC 2.7.8.8
   CDP-diacylglycerol (1-16:0, 2-18:1) + L-serine => 2 H+ + CMP + phosphatidyl-L-serine (1-16:0, 2-18:1)  (endoplasmic reticulum membrane)
   Genes: CHO1
   Evidence: PMID 22345606
   Note: model.S(1281,1142) curated (PR #222)

20. CDP-diacylglycerol synthase (1-16:1, 2-18:1), ER membrane, EC 2.7.7.41
   H+ + phosphatidate (1-16:1, 2-18:1) + CTP <=> diphosphate + CDP-diacylglycerol (1-16:1, 2-18:1)  (endoplasmic reticulum membrane)
   Genes: CDS1
   Evidence: PMID 22345606

21. PS synthase (1-16:1, 2-18:1), ER membrane, EC 2.7.8.8
   CDP-diacylglycerol (1-16:1, 2-18:1) + L-serine => 2 H+ + CMP + phosphatidyl-L-serine (1-16:1, 2-18:1)  (endoplasmic reticulum membrane)
   Genes: CHO1
   Evidence: PMID 22345606
   Note: model.S(1281,1143) curated (PR #222)

22. CDP-diacylglycerol synthase (1-18:0, 2-18:1), ER membrane, EC 2.7.7.41
   H+ + phosphatidate (1-18:0, 2-18:1) + CTP <=> diphosphate + CDP-diacylglycerol (1-18:0, 2-18:1)  (endoplasmic reticulum membrane)
   Genes: CDS1
   Evidence: PMID 22345606

23. PS synthase (1-18:0, 2-18:1), ER membrane, EC 2.7.8.8
   CDP-diacylglycerol (1-18:0, 2-18:1) + L-serine => 2 H+ + CMP + phosphatidyl-L-serine (1-18:0, 2-18:1)  (endoplasmic reticulum membrane)
   Genes: CHO1
   Evidence: PMID 22345606
   Note: model.S(1281,1144) curated (PR #222)

24. PS synthase (1-18:1, 2-16:1), ER membrane, EC 2.7.8.8
   CDP-diacylglycerol (1-18:1, 2-16:1) + L-serine => 2 H+ + CMP + phosphatidyl-L-serine (1-18:1, 2-16:1)  (endoplasmic reticulum membrane)
   Genes: CHO1
   Evidence: PMID 22345606
   Note: model.S(1281,1141) curated (PR #222)

25. PS synthase (1-18:1, 2-18:1), ER membrane, EC 2.7.8.8
   CDP-diacylglycerol (1-18:1, 2-18:1) + L-serine => 2 H+ + CMP + phosphatidyl-L-serine (1-18:1, 2-18:1)  (endoplasmic reticulum membrane)
   Genes: CHO1
   Evidence: PMID 22345606
   Note: model.S(1281,1145) curated (PR #222)

26. lysoPI acyltransferase (1-18:0, 2-16:1), ER membrane, EC 2.3.-.-
   stearoyl-CoA + sn-2-acyl-1-lysophosphatidylinositol (16:1) <=> CoA + 1-phosphatidyl-1D-myo-inositol (1-18:0, 2-16:1)  (endoplasmic reticulum membrane)
   Genes: CST26
   Evidence: PMID 22345606

27. lysoPI acyltransferase (1-18:0, 2-18:1), ER membrane, EC 2.3.-.-
   stearoyl-CoA + sn-2-acyl-1-lysophosphatidylinositol (18:1) <=> CoA + 1-phosphatidyl-1D-myo-inositol (1-18:0, 2-18:1)  (endoplasmic reticulum membrane)
   Genes: CST26
   Evidence: PMID 22345606

28. PS decarboxylase (1-16:0, 2-16:1), mitochondrial membrane, EC 4.1.1.65
   phosphatidyl-L-serine (1-16:0, 2-16:1) => CO2 + phosphatidylethanolamine (1-16:0, 2-16:1)  (mitochondrial membrane)
   Genes: PSD1
   Evidence: PMID 22345606
   Note: model.S(1588,1156) curated (PR #222)

29. PS decarboxylase (1-16:1, 2-16:1), mitochondrial membrane, EC 4.1.1.65
   phosphatidyl-L-serine (1-16:1, 2-16:1) => CO2 + phosphatidylethanolamine (1-16:1, 2-16:1)  (mitochondrial membrane)
   Genes: PSD1
   Evidence: PMID 22345606
   Note: model.S(1588,1157) curated (PR #222)

30. PS decarboxylase (1-18:0, 2-16:1), mitochondrial membrane, EC 4.1.1.65
   phosphatidyl-L-serine (1-18:0, 2-16:1) => CO2 + phosphatidylethanolamine (1-18:0, 2-16:1)  (mitochondrial membrane)
   Genes: PSD1
   Evidence: PMID 22345606
   Note: model.S(1588,1158) curated (PR #222)

31. PS decarboxylase (1-16:0, 2-18:1), mitochondrial membrane, EC 4.1.1.65
   phosphatidyl-L-serine (1-16:0, 2-18:1) => CO2 + phosphatidylethanolamine (1-16:0, 2-18:1)  (mitochondrial membrane)
   Genes: PSD1
   Evidence: PMID 22345606
   Note: model.S(1588,1160) curated (PR #222)

32. PS decarboxylase (1-16:1, 2-18:1), mitochondrial membrane, EC 4.1.1.65
   phosphatidyl-L-serine (1-16:1, 2-18:1) => CO2 + phosphatidylethanolamine (1-16:1, 2-18:1)  (mitochondrial membrane)
   Genes: PSD1
   Evidence: PMID 22345606
   Note: model.S(1588,1161) curated (PR #222)

33. PS decarboxylase (1-18:0, 2-18:1), mitochondrial membrane, EC 4.1.1.65
   phosphatidyl-L-serine (1-18:0, 2-18:1) => CO2 + phosphatidylethanolamine (1-18:0, 2-18:1)  (mitochondrial membrane)
   Genes: PSD1
   Evidence: PMID 22345606
   Note: model.S(1588,1162) curated (PR #222)

34. ethanolaminephosphotransferase (1-16:0, 2-16:1), ER membrane, EC 2.7.8.1, 2.7.8.2
   diglyceride (1-16:0, 2-16:1) + CDP-ethanolamine => H+ + CMP + phosphatidylethanolamine (1-16:0, 2-16:1)  (endoplasmic reticulum membrane)
   Genes: EPT1
   Evidence: PMID 22345606

35. PE methyltransferase (1-16:0, 2-16:1), ER membrane, EC 2.1.1.17, 2.1.1.71
   phosphatidylethanolamine (1-16:0, 2-16:1) + S-adenosyl-L-methionine => H+ + S-adenosyl-L-homocysteine + phosphatidyl-N-methylethanolamine (1-16:0, 2-16:1)  (endoplasmic reticulum membrane)
   Genes: CHO2 or OPI3
   Evidence: PMID 22345606

36. phosphatidyl-N-methylethanolamine methyltransferase (1-16:0, 2-16:1), ER membrane, EC 2.1.1.17, 2.1.1.71
   S-adenosyl-L-methionine + phosphatidyl-N-methylethanolamine (1-16:0, 2-16:1) => H+ + S-adenosyl-L-homocysteine + phosphatidyl-N,N-dimethylethanolamine (1-16:0, 2-16:1)  (endoplasmic reticulum membrane)
   Genes: OPI3
   Evidence: PMID 22345606

37. phosphatidyl-N,N-dimethylethanolamine methyltransferase (1-16:0, 2-16:1), ER membrane, EC 2.1.1.17, 2.1.1.71
   S-adenosyl-L-methionine + phosphatidyl-N,N-dimethylethanolamine (1-16:0, 2-16:1) => H+ + S-adenosyl-L-homocysteine + phosphatidylcholine (1-16:0, 2-16:1)  (endoplasmic reticulum membrane)
   Genes: OPI3
   Evidence: PMID 22345606

38. PC phospholipase B (1-16:0, 2-16:1), ER membrane, EC 3.1.1.5
   H2O + phosphatidylcholine (1-16:0, 2-16:1) => H+ + palmitoleate + 1-acylglycerophosphocholine (16:0)  (endoplasmic reticulum membrane)
   Genes: NTE1
   Evidence: PMID 22345606

39. LPC phospholipase B (16:0), ER membrane, EC 3.1.1.5
   H2O + 1-acylglycerophosphocholine (16:0) => H+ + palmitate + sn-glycero-3-phosphocholine  (endoplasmic reticulum membrane)
   Genes: NTE1
   Evidence: PMID 22345606

40. ethanolaminephosphotransferase (1-16:1, 2-16:1), ER membrane, EC 2.7.8.1, 2.7.8.2
   diglyceride (1-16:1, 2-16:1) + CDP-ethanolamine => H+ + CMP + phosphatidylethanolamine (1-16:1, 2-16:1)  (endoplasmic reticulum membrane)
   Genes: EPT1
   Evidence: PMID 22345606

41. PE methyltransferase (1-16:1, 2-16:1), ER membrane, EC 2.1.1.17, 2.1.1.71
   S-adenosyl-L-methionine + phosphatidylethanolamine (1-16:1, 2-16:1) => H+ + S-adenosyl-L-homocysteine + phosphatidyl-N-methylethanolamine (1-16:1, 2-16:1)  (endoplasmic reticulum membrane)
   Genes: CHO2 or OPI3
   Evidence: PMID 22345606

42. phosphatidyl-N-methylethanolamine methyltransferase (1-16:1, 2-16:1), ER membrane, EC 2.1.1.17, 2.1.1.71
   S-adenosyl-L-methionine + phosphatidyl-N-methylethanolamine (1-16:1, 2-16:1) => H+ + S-adenosyl-L-homocysteine + phosphatidyl-N,N-dimethylethanolamine (1-16:1, 2-16:1)  (endoplasmic reticulum membrane)
   Genes: OPI3
   Evidence: PMID 22345606

43. phosphatidyl-N,N-dimethylethanolamine methyltransferase (1-16:1, 2-16:1), ER membrane, EC 2.1.1.17, 2.1.1.71
   S-adenosyl-L-methionine + phosphatidyl-N,N-dimethylethanolamine (1-16:1, 2-16:1) => H+ + S-adenosyl-L-homocysteine + phosphatidylcholine (1-16:1, 2-16:1)  (endoplasmic reticulum membrane)
   Genes: OPI3
   Evidence: PMID 22345606

44. PC phospholipase B (1-16:1, 2-16:1), ER membrane, EC 3.1.1.5
   H2O + phosphatidylcholine (1-16:1, 2-16:1) => H+ + palmitoleate + 1-acylglycerophosphocholine (16:1)  (endoplasmic reticulum membrane)
   Genes: NTE1
   Evidence: PMID 22345606

45. LPC phospholipase B (16:1), ER membrane, EC 3.1.1.5
   H2O + 1-acylglycerophosphocholine (16:1) => H+ + palmitoleate + sn-glycero-3-phosphocholine  (endoplasmic reticulum membrane)
   Genes: NTE1
   Evidence: PMID 22345606

46. ethanolaminephosphotransferase (1-18:0, 2-16:1), ER membrane, EC 2.7.8.1, 2.7.8.2
   diglyceride (1-18:0, 2-16:1) + CDP-ethanolamine => H+ + CMP + phosphatidylethanolamine (1-18:0, 2-16:1)  (endoplasmic reticulum membrane)
   Genes: EPT1
   Evidence: PMID 22345606

47. PE methyltransferase (1-18:0, 2-16:1), ER membrane, EC 2.1.1.17, 2.1.1.71
   S-adenosyl-L-methionine + phosphatidylethanolamine (1-18:0, 2-16:1) => H+ + S-adenosyl-L-homocysteine + phosphatidyl-N-methylethanolamine (1-18:0, 2-16:1)  (endoplasmic reticulum membrane)
   Genes: CHO2 or OPI3
   Evidence: PMID 22345606

48. phosphatidyl-N-methylethanolamine methyltransferase (1-18:0, 2-16:1), ER membrane, EC 2.1.1.17, 2.1.1.71
   S-adenosyl-L-methionine + phosphatidyl-N-methylethanolamine (1-18:0, 2-16:1) => H+ + S-adenosyl-L-homocysteine + phosphatidyl-N,N-dimethylethanolamine (1-18:0, 2-16:1)  (endoplasmic reticulum membrane)
   Genes: OPI3
   Evidence: PMID 22345606

49. phosphatidyl-N,N-dimethylethanolamine methyltransferase (1-18:0, 2-16:1), ER membrane, EC 2.1.1.17, 2.1.1.71
   S-adenosyl-L-methionine + phosphatidyl-N,N-dimethylethanolamine (1-18:0, 2-16:1) => H+ + S-adenosyl-L-homocysteine + phosphatidylcholine (1-18:0, 2-16:1)  (endoplasmic reticulum membrane)
   Genes: OPI3
   Evidence: PMID 22345606

50. PC phospholipase B (1-18:0, 2-16:1), ER membrane, EC 3.1.1.5
   H2O + phosphatidylcholine (1-18:0, 2-16:1) => H+ + palmitoleate + 1-acylglycerophosphocholine (18:0)  (endoplasmic reticulum membrane)
   Genes: NTE1
   Evidence: PMID 22345606

51. LPC phospholipase B (18:0), ER membrane, EC 3.1.1.5
   H2O + 1-acylglycerophosphocholine (18:0) => H+ + stearate + sn-glycero-3-phosphocholine  (endoplasmic reticulum membrane)
   Genes: NTE1
   Evidence: PMID 22345606

52. ethanolaminephosphotransferase (1-18:1, 2-16:1), ER membrane, EC 2.7.8.1, 2.7.8.2
   diglyceride (1-18:1, 2-16:1) + CDP-ethanolamine => H+ + CMP + phosphatidylethanolamine (1-18:1, 2-16:1)  (endoplasmic reticulum membrane)
   Genes: EPT1
   Evidence: PMID 22345606

53. PE methyltransferase (1-18:1, 2-16:1), ER membrane, EC 2.1.1.17, 2.1.1.71
   S-adenosyl-L-methionine + phosphatidylethanolamine (1-18:1, 2-16:1) => H+ + S-adenosyl-L-homocysteine + phosphatidyl-N-methylethanolamine (1-18:1, 2-16:1)  (endoplasmic reticulum membrane)
   Genes: CHO2 or OPI3
   Evidence: PMID 22345606

54. phosphatidyl-N-methylethanolamine methyltransferase (1-18:1, 2-16:1), ER membrane, EC 2.1.1.17, 2.1.1.71
   S-adenosyl-L-methionine + phosphatidyl-N-methylethanolamine (1-18:1, 2-16:1) => H+ + S-adenosyl-L-homocysteine + phosphatidyl-N,N-dimethylethanolamine (1-18:1, 2-16:1)  (endoplasmic reticulum membrane)
   Genes: OPI3
   Evidence: PMID 22345606

55. phosphatidyl-N,N-dimethylethanolamine methyltransferase (1-18:1, 2-16:1), ER membrane, EC 2.1.1.17, 2.1.1.71
   S-adenosyl-L-methionine + phosphatidyl-N,N-dimethylethanolamine (1-18:1, 2-16:1) => H+ + S-adenosyl-L-homocysteine + phosphatidylcholine (1-18:1, 2-16:1)  (endoplasmic reticulum membrane)
   Genes: OPI3
   Evidence: PMID 22345606

56. PC phospholipase B (1-18:1, 2-16:1), ER membrane, EC 3.1.1.5
   H2O + phosphatidylcholine (1-18:1, 2-16:1) => H+ + palmitoleate + 1-acylglycerophosphocholine (18:1)  (endoplasmic reticulum membrane)
   Genes: NTE1
   Evidence: PMID 22345606

57. LPC phospholipase B (18:1), ER membrane, EC 3.1.1.5
   H2O + 1-acylglycerophosphocholine (18:1) => H+ + oleate + sn-glycero-3-phosphocholine  (endoplasmic reticulum membrane)
   Genes: NTE1
   Evidence: PMID 22345606

58. ethanolaminephosphotransferase (1-16:0, 2-18:1), ER membrane, EC 2.7.8.1, 2.7.8.2
   diglyceride (1-16:0, 2-18:1) + CDP-ethanolamine => H+ + CMP + phosphatidylethanolamine (1-16:0, 2-18:1)  (endoplasmic reticulum membrane)
   Genes: EPT1
   Evidence: PMID 22345606

59. PE methyltransferase (1-16:0, 2-18:1), ER membrane, EC 2.1.1.17, 2.1.1.71
   S-adenosyl-L-methionine + phosphatidylethanolamine (1-16:0, 2-18:1) => H+ + S-adenosyl-L-homocysteine + phosphatidyl-N-methylethanolamine (1-16:0, 2-18:1)  (endoplasmic reticulum membrane)
   Genes: CHO2 or OPI3
   Evidence: PMID 22345606

60. phosphatidyl-N-methylethanolamine methyltransferase (1-16:0, 2-18:1), ER membrane, EC 2.1.1.17, 2.1.1.71
   S-adenosyl-L-methionine + phosphatidyl-N-methylethanolamine (1-16:0, 2-18:1) => H+ + S-adenosyl-L-homocysteine + phosphatidyl-N,N-dimethylethanolamine (1-16:0, 2-18:1)  (endoplasmic reticulum membrane)
   Genes: OPI3
   Evidence: PMID 22345606

61. phosphatidyl-N,N-dimethylethanolamine methyltransferase (1-16:0, 2-18:1), ER membrane, EC 2.1.1.17, 2.1.1.71
   S-adenosyl-L-methionine + phosphatidyl-N,N-dimethylethanolamine (1-16:0, 2-18:1) => H+ + S-adenosyl-L-homocysteine + phosphatidylcholine (1-16:0, 2-18:1)  (endoplasmic reticulum membrane)
   Genes: OPI3
   Evidence: PMID 22345606

62. PC phospholipase B (1-16:0, 2-18:1), ER membrane, EC 3.1.1.5
   H2O + phosphatidylcholine (1-16:0, 2-18:1) => H+ + oleate + 1-acylglycerophosphocholine (16:0)  (endoplasmic reticulum membrane)
   Genes: NTE1
   Evidence: PMID 22345606

63. ethanolaminephosphotransferase (1-16:1, 2-18:1), ER membrane, EC 2.7.8.1, 2.7.8.2
   diglyceride (1-16:1, 2-18:1) + CDP-ethanolamine => H+ + CMP + phosphatidylethanolamine (1-16:1, 2-18:1)  (endoplasmic reticulum membrane)
   Genes: EPT1
   Evidence: PMID 22345606

64. PE methyltransferase (1-16:1, 2-18:1), ER membrane, EC 2.1.1.17, 2.1.1.71
   S-adenosyl-L-methionine + phosphatidylethanolamine (1-16:1, 2-18:1) => H+ + S-adenosyl-L-homocysteine + phosphatidyl-N-methylethanolamine (1-16:1, 2-18:1)  (endoplasmic reticulum membrane)
   Genes: CHO2 or OPI3
   Evidence: PMID 22345606

65. phosphatidyl-N-methylethanolamine methyltransferase (1-16:1, 2-18:1), ER membrane, EC 2.1.1.17, 2.1.1.71
   S-adenosyl-L-methionine + phosphatidyl-N-methylethanolamine (1-16:1, 2-18:1) => H+ + S-adenosyl-L-homocysteine + phosphatidyl-N,N-dimethylethanolamine (1-16:1, 2-18:1)  (endoplasmic reticulum membrane)
   Genes: OPI3
   Evidence: PMID 22345606

66. phosphatidyl-N,N-dimethylethanolamine methyltransferase (1-16:1, 2-18:1), ER membrane, EC 2.1.1.17, 2.1.1.71
   S-adenosyl-L-methionine + phosphatidyl-N,N-dimethylethanolamine (1-16:1, 2-18:1) => H+ + S-adenosyl-L-homocysteine + phosphatidylcholine (1-16:1, 2-18:1)  (endoplasmic reticulum membrane)
   Genes: OPI3
   Evidence: PMID 22345606

67. PC phospholipase B (1-16:1, 2-18:1), ER membrane, EC 3.1.1.5
   H2O + phosphatidylcholine (1-16:1, 2-18:1) => H+ + oleate + 1-acylglycerophosphocholine (16:1)  (endoplasmic reticulum membrane)
   Genes: NTE1
   Evidence: PMID 22345606

68. ethanolaminephosphotransferase (1-18:0, 2-18:1), ER membrane, EC 2.7.8.1, 2.7.8.2
   diglyceride (1-18:0, 2-18:1) + CDP-ethanolamine => H+ + CMP + phosphatidylethanolamine (1-18:0, 2-18:1)  (endoplasmic reticulum membrane)
   Genes: EPT1
   Evidence: PMID 22345606

69. PE methyltransferase (1-18:0, 2-18:1), ER membrane, EC 2.1.1.17, 2.1.1.71
   S-adenosyl-L-methionine + phosphatidylethanolamine (1-18:0, 2-18:1) => H+ + S-adenosyl-L-homocysteine + phosphatidyl-N-methylethanolamine (1-18:0, 2-18:1)  (endoplasmic reticulum membrane)
   Genes: CHO2 or OPI3
   Evidence: PMID 22345606

70. phosphatidyl-N-methylethanolamine methyltransferase (1-18:0, 2-18:1), ER membrane, EC 2.1.1.17, 2.1.1.71
   S-adenosyl-L-methionine + phosphatidyl-N-methylethanolamine (1-18:0, 2-18:1) => H+ + S-adenosyl-L-homocysteine + phosphatidyl-N,N-dimethylethanolamine (1-18:0, 2-18:1)  (endoplasmic reticulum membrane)
   Genes: OPI3
   Evidence: PMID 22345606

71. phosphatidyl-N,N-dimethylethanolamine methyltransferase (1-18:0, 2-18:1), ER membrane, EC 2.1.1.17, 2.1.1.71
   S-adenosyl-L-methionine + phosphatidyl-N,N-dimethylethanolamine (1-18:0, 2-18:1) => H+ + S-adenosyl-L-homocysteine + phosphatidylcholine (1-18:0, 2-18:1)  (endoplasmic reticulum membrane)
   Genes: OPI3
   Evidence: PMID 22345606

72. PC phospholipase B (1-18:0, 2-18:1), ER membrane, EC 3.1.1.5
   H2O + phosphatidylcholine (1-18:0, 2-18:1) => H+ + oleate + 1-acylglycerophosphocholine (18:0)  (endoplasmic reticulum membrane)
   Genes: NTE1
   Evidence: PMID 22345606

73. ethanolaminephosphotransferase (1-18:1, 2-18:1), ER membrane, EC 2.7.8.1, 2.7.8.2
   diglyceride (1-18:1, 2-18:1) + CDP-ethanolamine => H+ + CMP + phosphatidylethanolamine (1-18:1, 2-18:1)  (endoplasmic reticulum membrane)
   Genes: EPT1
   Evidence: PMID 22345606

74. PE methyltransferase (1-18:1, 2-18:1), ER membrane, EC 2.1.1.17, 2.1.1.71
   S-adenosyl-L-methionine + phosphatidylethanolamine (1-18:1, 2-18:1) => H+ + S-adenosyl-L-homocysteine + phosphatidyl-N-methylethanolamine (1-18:1, 2-18:1)  (endoplasmic reticulum membrane)
   Genes: CHO2 or OPI3
   Evidence: PMID 22345606

75. phosphatidyl-N-methylethanolamine methyltransferase (1-18:1, 2-18:1), ER membrane, EC 2.1.1.17, 2.1.1.71
   S-adenosyl-L-methionine + phosphatidyl-N-methylethanolamine (1-18:1, 2-18:1) => H+ + S-adenosyl-L-homocysteine + phosphatidyl-N,N-dimethylethanolamine (1-18:1, 2-18:1)  (endoplasmic reticulum membrane)
   Genes: OPI3
   Evidence: PMID 22345606

76. phosphatidyl-N,N-dimethylethanolamine methyltransferase (1-18:1, 2-18:1), ER membrane, EC 2.1.1.17, 2.1.1.71
   S-adenosyl-L-methionine + phosphatidyl-N,N-dimethylethanolamine (1-18:1, 2-18:1) => H+ + S-adenosyl-L-homocysteine + phosphatidylcholine (1-18:1, 2-18:1)  (endoplasmic reticulum membrane)
   Genes: OPI3
   Evidence: PMID 22345606

77. PC phospholipase B (1-18:1, 2-18:1), ER membrane, EC 3.1.1.5
   H2O + phosphatidylcholine (1-18:1, 2-18:1) => H+ + oleate + 1-acylglycerophosphocholine (18:1)  (endoplasmic reticulum membrane)
   Genes: NTE1
   Evidence: PMID 22345606

78. cholinephosphotransferase (1-16:0, 2-16:1), ER membrane, EC 2.7.8.1, 2.7.8.2
   diglyceride (1-16:0, 2-16:1) + CDP-choline => H+ + CMP + phosphatidylcholine (1-16:0, 2-16:1)  (endoplasmic reticulum membrane)
   Genes: EPT1 or CPT1
   Evidence: PMID 22345606

79. cholinephosphotransferase (1-16:1, 2-16:1), ER membrane, EC 2.7.8.1, 2.7.8.2
   diglyceride (1-16:1, 2-16:1) + CDP-choline => H+ + CMP + phosphatidylcholine (1-16:1, 2-16:1)  (endoplasmic reticulum membrane)
   Genes: EPT1 or CPT1
   Evidence: PMID 22345606

80. cholinephosphotransferase (1-18:0, 2-16:1), ER membrane, EC 2.7.8.1, 2.7.8.2
   diglyceride (1-18:0, 2-16:1) + CDP-choline => H+ + CMP + phosphatidylcholine (1-18:0, 2-16:1)  (endoplasmic reticulum membrane)
   Genes: EPT1 or CPT1
   Evidence: PMID 22345606

81. cholinephosphotransferase (1-18:1, 2-16:1), ER membrane, EC 2.7.8.1, 2.7.8.2
   diglyceride (1-18:1, 2-16:1) + CDP-choline => H+ + CMP + phosphatidylcholine (1-18:1, 2-16:1)  (endoplasmic reticulum membrane)
   Genes: EPT1 or CPT1
   Evidence: PMID 22345606

82. cholinephosphotransferase (1-16:0, 2-18:1), ER membrane, EC 2.7.8.1, 2.7.8.2
   diglyceride (1-16:0, 2-18:1) + CDP-choline => H+ + CMP + phosphatidylcholine (1-16:0, 2-18:1)  (endoplasmic reticulum membrane)
   Genes: EPT1 or CPT1
   Evidence: PMID 22345606

83. cholinephosphotransferase (1-16:1, 2-18:1), ER membrane, EC 2.7.8.1, 2.7.8.2
   diglyceride (1-16:1, 2-18:1) + CDP-choline => H+ + CMP + phosphatidylcholine (1-16:1, 2-18:1)  (endoplasmic reticulum membrane)
   Genes: EPT1 or CPT1
   Evidence: PMID 22345606

84. cholinephosphotransferase (1-18:0, 2-18:1), ER membrane, EC 2.7.8.1, 2.7.8.2
   diglyceride (1-18:0, 2-18:1) + CDP-choline => H+ + CMP + phosphatidylcholine (1-18:0, 2-18:1)  (endoplasmic reticulum membrane)
   Genes: EPT1 or CPT1
   Evidence: PMID 22345606

85. cholinephosphotransferase (1-18:1, 2-18:1), ER membrane, EC 2.7.8.1, 2.7.8.2
   diglyceride (1-18:1, 2-18:1) + CDP-choline => H+ + CMP + phosphatidylcholine (1-18:1, 2-18:1)  (endoplasmic reticulum membrane)
   Genes: EPT1 or CPT1
   Evidence: PMID 22345606

86. PGP phosphatase (1-16:0, 2-16:1), mitochondrial membrane, EC 3.1.3.27
   3-(3-sn-phosphatidyl)-sn-glycerol 1-phosphate (1-16:0, 2-16:1) + H2O => 2 H+ + phosphatidylglycerol (1-16:0, 2-16:1) + phosphate  (mitochondrial membrane)
   Genes: GEP4
   Evidence: PMID 22345606
   Note: model.S(1588,1234) curated (PR #222)

87. PGP phosphatase (1-16:1, 2-16:1), mitochondrial membrane, EC 3.1.3.27
   3-(3-sn-phosphatidyl)-sn-glycerol 1-phosphate (1-16:1, 2-16:1) + H2O => 2 H+ + phosphate + phosphatidylglycerol (1-16:1, 2-16:1)  (mitochondrial membrane)
   Genes: GEP4
   Evidence: PMID 22345606
   Note: model.S(1588,1235) curated (PR #222)

88. PGP phosphatase (1-18:0, 2-16:1), mitochondrial membrane, EC 3.1.3.27
   3-(3-sn-phosphatidyl)-sn-glycerol 1-phosphate (1-18:0, 2-16:1) + H2O => 2 H+ + phosphate + phosphatidylglycerol (1-18:0, 2-16:1)  (mitochondrial membrane)
   Genes: GEP4
   Evidence: PMID 22345606
   Note: model.S(1588,1236) curated (PR #222)

89. PGP phosphatase (1-18:1, 2-16:1), mitochondrial membrane, EC 3.1.3.27
   3-(3-sn-phosphatidyl)-sn-glycerol 1-phosphate (1-18:1, 2-16:1) + H2O => 2 H+ + phosphate + phosphatidylglycerol (1-18:1, 2-16:1)  (mitochondrial membrane)
   Genes: GEP4
   Evidence: PMID 22345606
   Note: model.S(1588,1237) curated (PR #222)

90. PGP phosphatase (1-16:0, 2-18:1), mitochondrial membrane, EC 3.1.3.27
   3-(3-sn-phosphatidyl)-sn-glycerol 1-phosphate (1-16:0, 2-18:1) + H2O => 2 H+ + phosphate + phosphatidylglycerol (1-16:0, 2-18:1)  (mitochondrial membrane)
   Genes: GEP4
   Evidence: PMID 22345606
   Note: model.S(1588,1238) curated (PR #222)

91. PGP phosphatase (1-16:1, 2-18:1), mitochondrial membrane, EC 3.1.3.27
   3-(3-sn-phosphatidyl)-sn-glycerol 1-phosphate (1-16:1, 2-18:1) + H2O => 2 H+ + phosphate + phosphatidylglycerol (1-16:1, 2-18:1)  (mitochondrial membrane)
   Genes: GEP4
   Evidence: PMID 22345606
   Note: model.S(1588,1239) curated (PR #222)

92. lysoPC acyltransferase (1-16:0, 2-16:1), mitochondrial membrane
   1-acylglycerophosphocholine (16:0) + palmitoleoyl-CoA(4-) => phosphatidylcholine (1-16:0, 2-16:1) + CoA  (mitochondrial membrane)

93. lysoPC acyltransferase (1-16:0, 2-18:1), mitochondrial membrane
   1-acylglycerophosphocholine (16:0) + oleoyl-CoA => phosphatidylcholine (1-16:0, 2-18:1) + CoA  (mitochondrial membrane)

94. lysoPC acyltransferase (1-16:1, 2-16:1), mitochondrial membrane
   1-acylglycerophosphocholine (16:1) + palmitoleoyl-CoA(4-) => phosphatidylcholine (1-16:1, 2-16:1) + CoA  (mitochondrial membrane)

95. lysoPC acyltransferase (1-16:1, 2-18:1), mitochondrial membrane
   1-acylglycerophosphocholine (16:1) + oleoyl-CoA => phosphatidylcholine (1-16:1, 2-18:1) + CoA  (mitochondrial membrane)

96. lysoPC acyltransferase (1-18:0, 2-16:1), mitochondrial membrane
   1-acylglycerophosphocholine (18:0) + palmitoleoyl-CoA(4-) => phosphatidylcholine (1-18:0, 2-16:1) + CoA  (mitochondrial membrane)

97. lysoPC acyltransferase (1-18:0, 2-18:1), mitochondrial membrane
   1-acylglycerophosphocholine (18:0) + oleoyl-CoA => phosphatidylcholine (1-18:0, 2-18:1) + CoA  (mitochondrial membrane)

98. lysoPC acyltransferase (1-18:1, 2-16:1), mitochondrial membrane
   1-acylglycerophosphocholine (18:1) + palmitoleoyl-CoA(4-) => phosphatidylcholine (1-18:1, 2-16:1) + CoA  (mitochondrial membrane)

99. lysoPC acyltransferase (1-18:1, 2-18:1), mitochondrial membrane
   1-acylglycerophosphocholine (18:1) + oleoyl-CoA => phosphatidylcholine (1-18:1, 2-18:1) + CoA  (mitochondrial membrane)

100. PC phospholipase D (1-16:0, 2-16:1), cell envelope, EC 3.1.4.4
   H+ + phosphatidylcholine (1-16:0, 2-16:1) + H2O => choline + phosphatidate (1-16:0, 2-16:1)  (cell envelope)
   Genes: SPO14
   Evidence: PMID 22345606
   Note: model.S(600,1778) curated (PR #222)

101. PC phospholipase D (1-16:1, 2-16:1), cell envelope, EC 3.1.4.4
   H+ + H2O + phosphatidylcholine (1-16:1, 2-16:1) => choline + phosphatidate (1-16:1, 2-16:1)  (cell envelope)
   Genes: SPO14
   Evidence: PMID 22345606
   Note: model.S(600,1779) curated (PR #222)

102. PC phospholipase D (1-18:0, 2-16:1), cell envelope, EC 3.1.4.4
   H+ + H2O + phosphatidylcholine (1-18:0, 2-16:1) => choline + phosphatidate (1-18:0, 2-16:1)  (cell envelope)
   Genes: SPO14
   Evidence: PMID 22345606
   Note: model.S(600,1780) curated (PR #222)

103. PC phospholipase D (1-18:1, 2-16:1), cell envelope, EC 3.1.4.4
   H+ + H2O + phosphatidylcholine (1-18:1, 2-16:1) => choline + phosphatidate (1-18:1, 2-16:1)  (cell envelope)
   Genes: SPO14
   Evidence: PMID 22345606
   Note: model.S(600,1781) curated (PR #222)

104. PC phospholipase D (1-16:0, 2-18:1), cell envelope, EC 3.1.4.4
   H+ + H2O + phosphatidylcholine (1-16:0, 2-18:1) => choline + phosphatidate (1-16:0, 2-18:1)  (cell envelope)
   Genes: SPO14
   Evidence: PMID 22345606
   Note: model.S(600,1782) curated (PR #222)

105. PC phospholipase D (1-16:1, 2-18:1), cell envelope, EC 3.1.4.4
   H+ + H2O + phosphatidylcholine (1-16:1, 2-18:1) => choline + phosphatidate (1-16:1, 2-18:1)  (cell envelope)
   Genes: SPO14
   Evidence: PMID 22345606
   Note: model.S(600,1783) curated (PR #222)

106. PC phospholipase D (1-18:0, 2-18:1), cell envelope, EC 3.1.4.4
   H+ + H2O + phosphatidylcholine (1-18:0, 2-18:1) => choline + phosphatidate (1-18:0, 2-18:1)  (cell envelope)
   Genes: SPO14
   Evidence: PMID 22345606
   Note: model.S(600,1784) curated (PR #222)

107. PC phospholipase D (1-18:1, 2-18:1), cell envelope, EC 3.1.4.4
   H+ + H2O + phosphatidylcholine (1-18:1, 2-18:1) => choline + phosphatidate (1-18:1, 2-18:1)  (cell envelope)
   Genes: SPO14
   Evidence: PMID 22345606
   Note: model.S(600,1785) curated (PR #222)

108. Putative esterase YMR210W (EC 3.1.1.-)
   H2O + 1-oleoyl-sn-glycerol => glycerol + H+ + oleate  (cytoplasm)
   Genes: MGL2
   Note: added after new annotation (PR #142)

109. glycerol-3-phosphate dehydrogenase (fad), EC 1.1.5.3
   FAD + glycerol 3-phosphate + H+ => dihydroxyacetone phosphate + FADH2  (mitochondrion)
   Genes: GUT2
   Note: model.S(606,384) curated (PR #222)

110. glycerol-3-phosphate dehydrogenase (NAD), EC 1.1.1.8
   dihydroxyacetone phosphate + H+ + NADH => glycerol 3-phosphate + NAD  (mitochondrion)
   Genes: GPD2

Subsystem: Glycerophospholipid metabolism